One subsystem of AGORA2 Escherichia coli 90 0091, a genome-scale metabolic model of Escherichia coli 90 0091, version 2.01: 34 reactions and 59 genes.

- Glycitol + Nicotinamide adenine dinucleotide phosphate ⇌ Aldose + proton + Nicotinamide adenine dinucleotide phosphate - reduced in the cytosol. Alditol:NADP+ 1-oxidoreductase, encoded by WP_001186359.1.
- Glycitol + Nicotinamide adenine dinucleotide ⇌ Aldose + proton + Nicotinamide adenine dinucleotide - reduced in the cytosol. Alditol:NAD+ 1-oxidoreductase, encoded by WP_001186359.1.
- Nicotinamide adenine dinucleotide phosphate + D-glucitol ⇌ D-glucose + proton + Nicotinamide adenine dinucleotide phosphate - reduced in the cytosol. alpha-D-Glucose:NADP+ 1-oxidoreductase, encoded by WP_001186359.1.
- D-glucose ⇌ D-Fructose in the cytosol. xylose isomerase (EC 5.3.1.5), encoded by (WP_001149589.1 or BC08_RS25110) or (WP_000789986.1 or BC08_RS27820).
- beta-D-Fructose 2-phosphate + Water ⇌ D-Fructose + proton + hydrogenphosphate in the cytosol. D-Fructose 2-phosphate phosphatase, encoded by WP_001302045.1.
- ATP + D-Fructose → ADP + D-Fructose 6-phosphate + proton in the cytosol. Hexokinase (D-Fructose:ATP) (EC 2.7.1.1, 2.7.1.4), no gene assigned.
- ADP + D-Fructose 6-phosphate ⇌ AMP + D-Fructose 1,6-bisphosphate + proton in the cytosol. ADP:D-fructose-6-phosphate 1-phosphotransferase, encoded by WP_001300603.1 or WP_000621641.1 or BC08_RS26375.
- D-Mannitol 1-phosphate + Nicotinamide adenine dinucleotide ⇌ D-Fructose 6-phosphate + proton + Nicotinamide adenine dinucleotide - reduced in the cytosol. mannitol-1-phosphate 5-dehydrogenase (EC 1.1.1.17), encoded by (WP_071525045.1 or WP_000645404.1 or BC08_RS25260) or (BC08_RS25260 or WP_000645404.1 or WP_071525045.1).
- D-Mannose 6-phosphate ⇌ D-Fructose 6-phosphate in the cytosol. Mannose-6-Phosphate Isomerase (EC 5.3.1.8), encoded by WP_001170658.1 or BC08_RS13335 or BC08_RS16325 or BC08_RS16235.
- Nicotinamide adenine dinucleotide + D-Sorbitol 6-phosphate ⇌ D-Fructose 6-phosphate + proton + Nicotinamide adenine dinucleotide - reduced in the cytosol. sorbitol-6-phosphate dehydrogenase (EC 1.1.1.140), encoded by (WP_001195421.1 or BC08_RS20420 or BC08_RS27795) or (BC08_RS27795 or WP_001195421.1 or BC08_RS20420).
- ATP + D-Fructose → ADP + D-Fructose 1-phosphate + proton in the cytosol. Ketohexokinase (EC 2.7.1.3), encoded by BC08_RS27520.
- D-Fructose 1-phosphate ⇌ Dihydroxyacetone phosphate + D-Glyceraldehyde in the cytosol. D-Fructose 1-Phosphate D-Glyceraldehyde-3-Phosphate-Lyase (EC 4.1.2.13), encoded by (BC08_RS21655 or BC08_RS32005) or WP_000440775.1.
- L-Fuculose 1-phosphate ⇌ Dihydroxyacetone phosphate + (S)-lactaldehyde in the cytosol. L-fuculose 1-phosphate aldolase (EC 4.1.2.17), encoded by BC08_RS20920 or BC08_RS22715.
- L-Rhamnulose 1-phosphate ⇌ Dihydroxyacetone phosphate + (S)-lactaldehyde in the cytosol. Rhamnulose-1-phosphate aldolase (EC 4.1.2.19), encoded by WP_001179721.1 or BC08_RS27110.
- ATP + D-Glyceraldehyde → ADP + Glyceraldehyde 3-phosphate + proton in the cytosol. Triokinase (EC 2.7.1.28), encoded by BC08_RS04355 or WP_001301934.1 or WP_000706350.1.
- 2-(alpha-D-Mannosyl)-3-phosphoglycerate + Water ⇌ proton + 2(alpha-D-Mannosyl)-D-glycerate + hydrogenphosphate in the cytosol. alpha-D-mannosyl-3-phosphoglycerate phosphohydrolase, encoded by WP_001303848.1.
- ATP + Erythritol ⇌ ADP + D-Erythritol 4-phosphate in the cytosol. ATP:erythritol 4-phosphotransferase, encoded by BC08_RS27240 or WP_000136788.1.
- beta-D-fructofuranose 2,6-bisphosphate(4-) + Water → D-Fructose 6-phosphate + hydrogenphosphate in the cytosol. Fructose-2, 6-Bisphosphate 2-Phosphatase (EC 3.1.3.46), encoded by BC08_RS04145.
- L-fucose ⇌ L-fuculose in the cytosol. L-fucose isomerase (EC 5.3.1.25), encoded by BC08_RS20930 or WP_001033899.1.
- ATP + L-fuculose → ADP + L-Fuculose 1-phosphate + proton in the cytosol. L-fuculokinase (EC 2.7.1.51), encoded by WP_000808390.1 or BC08_RS20935.
- ATP + L-fucose → ADP + L-Fucose 1-phosphate + proton in the cytosol. Fucokinase (EC 2.7.1.52), encoded by BC08_RS17290 or WP_000091263.1.
- GDP + proton + D-Mannose 1-phosphate → GDP-alpha-D-mannose(2-) + hydrogenphosphate in the cytosol. Mannose-1-Phosphate Guanylyltransferase (GDP) (EC 2.7.7.22), encoded by (BC08_RS16325 or BC08_RS16235) or (BC08_RS16235 or BC08_RS16325).
- GDP-alpha-D-mannose(2-) → GDP-4-dehydro-6-deoxy-alpha-D-mannose(2-) + Water in the cytosol. GDP-D-Mannose Dehydratase (EC 4.2.1.47), encoded by WP_000048190.1 or WP_000169624.1 or BC08_RS16250 or BC08_RS16345.
- GDP-4-dehydro-6-deoxy-alpha-D-mannose(2-) + proton + Nicotinamide adenine dinucleotide phosphate - reduced → GDP-L-fucose(2-) + Nicotinamide adenine dinucleotide phosphate in the cytosol. GDP-L-Fucose Synthase (EC 1.1.1.271), encoded by BC08_RS16340 or BC08_RS16245.
- Water + mannotriose (beta-1,4) ⇌ D-Galactose + Melibiose in the cytosol. Alpha-galactosidase (EC 3.2.1.22), encoded by BC08_RS28405.
- Water + D-Mannitol 1-phosphate → D-Mannitol + hydrogenphosphate in the cytosol. mannitol 1 phosphatase, encoded by BC08_RS07625.
- D-Mannitol + Nicotinamide adenine dinucleotide ⇌ proton + D-Mannose + Nicotinamide adenine dinucleotide - reduced in the cytosol. mannitol:NAD+ 1-oxidoreductase, encoded by WP_001457643.1.
- ATP + D-Mannose → ADP + proton + D-Mannose 6-phosphate in the cytosol. Hexokinase (D-Mannose:ATP) (EC 2.7.1.1, 2.7.1.7), no gene assigned.
- D-Mannose 1-phosphate ⇌ D-Mannose 6-phosphate in the cytosol. Phosphomannomutase (EC 5.4.2.8), encoded by BC08_RS16230 or BC08_RS16320.
- L-Rhamnose ⇌ L-Rhamnulose in the cytosol. L-rhamnose isomerase (EC 5.3.1.14), encoded by (WP_001301857.1 or BC08_RS27115) or (BC08_RS27115 or WP_001301857.1).
- ATP + L-Rhamnulose → ADP + proton + L-Rhamnulose 1-phosphate in the cytosol. rhamnulokinase (EC 2.7.1.5), encoded by WP_000144081.1 or BC08_RS27120.
- Water + Nicotinamide adenine dinucleotide + Salicylaldehyde ⇌ 2 proton + Nicotinamide adenine dinucleotide - reduced + Salicylic acid, o-Hydroxybenzoic acid in the cytosol. salicylaldehyde:NAD+ oxidoreductase, encoded by WP_000799956.1 or BC08_RS24180.
- Nicotinamide adenine dinucleotide phosphate - reduced + L-Sorbose 1-phosphate ⇌ Nicotinamide adenine dinucleotide phosphate + D-Sorbitol 6-phosphate in the cytosol. L-sorbose 1-phosphate reductase (EC 1.1.1.-), encoded by WP_000858539.1 or BC08_RS27770.
- Nicotinamide adenine dinucleotide phosphate + xylitol ⇌ proton + Nicotinamide adenine dinucleotide phosphate - reduced + aldehydo-D-xylose in the cytosol. Xylitol:NADP+ oxidoreductase (EC 1.1.1.179), encoded by WP_001186359.1.

Subsystem: Fructose and mannose metabolism